One subsystem of SRR9221937.asm1 (Gibbons-Lab/2021_microbiome_course_data), a genome-scale metabolic model of an organism or community that the file does not name: 5 reactions and 7 genes.
The model file names no subsystems; reactions are grouped by the subsystem or pathway that their identifiers have in BiGG, VMH, KEGG or MetaCyc, so a group may be only a fragment of its pathway.

1. Malic enzyme (NAD), EC 1.1.1.38, 1.1.1.39
   L-Malate + Nicotinamide adenine dinucleotide → CO2 + Nicotinamide adenine dinucleotide - reduced + Pyruvate  (cytosol)
   Genes: k141_116_47 or k141_30_14

2. Malic enzyme (NADP), EC 1.1.1.40
   L-Malate + Nicotinamide adenine dinucleotide phosphate → CO2 + Nicotinamide adenine dinucleotide phosphate - reduced + Pyruvate  (cytosol)
   Genes: k141_116_47 or k141_30_14

3. Inorganic diphosphatase, EC 3.6.1.1
   H2O + Diphosphate → H+ + 2 Phosphate  (cytosol)
   Genes: k141_159_3 or k141_185_25 or k141_21_2

4. Phosphoenolpyruvate carboxylase, EC 4.1.1.31
   CO2 + H2O + Phosphoenolpyruvate → H+ + Oxaloacetate + Phosphate  (cytosol)
   Genes: k141_139_2

5. Phosphoenolpyruvate carboxykinase, EC 4.1.1.49
   ATP + Oxaloacetate → ADP + CO2 + Phosphoenolpyruvate  (cytosol)
   Genes: k141_35_45

Subsystem: Anaplerotic Reactions